One subsystem of AGORA2 Dolosigranulum pigrum KPL1931 CDC4294 98, a genome-scale metabolic model of Dolosigranulum pigrum KPL1931 CDC4294 98, version 2.01: 3 reactions and 1 gene.

1. Aminobutyraldehyde Dehydrogenase, EC 1.2.1.-, 1.2.1.19, 1.2.1.3
   4-Aminobutanal + H2O + NAD+ → 4-Aminobutanoate + 2 H+ + NADH  (cytosol)
   Genes: B8A44_RS07390

2. 4-Aminobutyraldehyde:nad[c]+ oxidoreductase, EC 1.2.1.3
   4-Aminobutanal + H2O + NADP+ ⇌ 4-Aminobutanoate + 2 H+ + NADPH  (cytosol)
   Genes: B8A44_RS07390

3. Beta-Aminopropion Aldehyde:NAD+ Oxidoreductase
   beta-Aminopropion aldehyde + H2O + NAD+ → beta-alanine + 2 H+ + NADH  (cytosol)
   Genes: B8A44_RS07390

Subsystem: Beta-alanine metabolism